One subsystem of GCA_025147325.1 (dienerlab/2026_strain_course), a genome-scale metabolic model of an organism or community that the file does not name: 3 reactions and 1 gene.

1. rxn04674, EC 2.1.1.163
   S-Adenosyl-L-methionine + Demethylphylloquinone => H+ + S-Adenosyl-homocysteine + Vitamin K1  (cytosol)
   Genes: CP102262_1_1317

2. S-adenosylmethione:2-demthylmenaquinole methyltransferase (menaquinone 8), EC 2.1.1.163
   S-Adenosyl-L-methionine + 2-Demethylmenaquinol 8 => H+ + S-Adenosyl-homocysteine + Menaquinol 8  (cytosol)
   Genes: CP102262_1_1317

3. RXN-9220, EC 2.1.1.163
   S-Adenosyl-L-methionine + 2-[(2E,6E,10E,14E,18E)-3,7,11,15,19,23-hexamethyltetracosa-2,6,10,14,18,22-hexaen-1-yl]naphthalene-1,4-diol => H+ + S-Adenosyl-homocysteine + Menaquinol6  (cytosol)
   Genes: CP102262_1_1317

Subsystem: menaquinol-6 biosynthesis